Pathway: Vitamin B6 metabolism - Methylomonas sp. DH-1
KEGG pathway mdh00750
Organism: Methylomonas sp. DH-1 (Prokaryotes > Bacteria > other Gammaproteobacteria > Methylomonas)
Genes are placed on KEGG's reference pathway by orthology. The organism may not use every step.
Only part of this genome's gene assignments is listed here.
Class: Metabolism > Metabolism of cofactors and vitamins

## Reactions
  O-Phospho-4-hydroxy-L-threonine => 2-Amino-3-oxo-4-phosphonooxybutyrate. O-Phospho-4-hydroxy-L-threonine + NAD+ <=> 2-Amino-3-oxo-4-phosphonooxybutyrate + NADH + H+ (R05681, EC 1.1.1.262). Catalysed by 4-hydroxythreonine-4-phosphate dehydrogenase: pdxA (AYM39_03540).
  2-Amino-3-oxo-4-phosphonooxybutyrate => 3-Amino-2-oxopropyl phosphate. 2-Amino-3-oxo-4-phosphonooxybutyrate <=> 3-Amino-2-oxopropyl phosphate + CO2 (R07406, EC 1.1.1.262). Catalysed by 4-hydroxythreonine-4-phosphate dehydrogenase: pdxA.
